One subsystem of AGORA2 Escherichia coli FRIK1999, a genome-scale metabolic model of Escherichia coli FRIK1999, version 2.01: 7 reactions and 6 genes.

- Cyanate + Water → Carbamate in the cytosol. carbamate hydro-lyase (EC 4.2.1.104), encoded by BF05_RS22565 or WP_000616247.1.
- Carbamate + 2 proton ⇌ Carbon dioxide + Ammonium in the cytosol. carbamate hydro-lyase (EC 4.2.1.104), encoded by WP_000616247.1 or BF05_RS22565.
- Cyanate + proton + Bicarbonate ⇌ Carbamate + Carbon dioxide in the cytosol. Cyanate C-N-lyase, encoded by BF05_RS22565 or WP_000616247.1.
- Water + Nicotinamide adenine dinucleotide + Ammonium ⇌ 2 proton + Hydroxylamine + Nicotinamide adenine dinucleotide - reduced in the cytosol. NADH:hydroxylamine oxidoreductase, encoded by WP_000458817.1 or BF05_RS19755.
- Nicotinamide adenine dinucleotide - reduced + 2 Nitric oxide + 2 O2 → proton + Nicotinamide adenine dinucleotide + 2 Nitrate in the cytosol. nitric oxide dioxygenase (EC 1.14.12.17), encoded by 1005477.3.3504_88.peg.
- Nicotinamide adenine dinucleotide phosphate - reduced + 2 Nitric oxide + 2 O2 → proton + Nicotinamide adenine dinucleotide phosphate + 2 Nitrate in the cytosol. nitric oxide dioxygenase (EC 1.14.12.17), encoded by 1005477.3.3504_88.peg.
- Water + 2 proton + (-)-Ureidoglycolate → Carbon dioxide + glyoxylate + 2 Ammonium in the cytosol. Ureidoglycolate hydrolase (EC 3.5.3.19), encoded by BF05_RS21715.

Genes: BF05_RS22565, WP_000616247.1, WP_000458817.1, BF05_RS19755, 1005477.3.3504_88.peg, BF05_RS21715

Subsystem: Nitrogen metabolism